SRR9275484.asm1 (Gibbons-Lab/2021_microbiome_course_data): Amino acids and related molecules
Organism: an organism or community that the file does not name
17 reactions and 11 genes.
The model file names no subsystems; reactions are grouped by the subsystem or pathway that their identifiers have in BiGG, VMH, KEGG or MetaCyc, so a group may be only a fragment of its pathway.

- Acetyl-CoA + H2O + 2,3,4,5-Tetrahydrodipicolinate <=> N Acetyl L 2 amino 6 oxopimelate + Coenzyme A in the cytosol. Tetrahydrodipicolinate acetyltransferase (EC 2.3.1.-, 2.3.1.89), no gene assigned.
- N Acetyl L 2 amino 6 oxopimelate + L-Glutamate => N6 Acetyl LL 2 6 diaminopimelate + 2-Oxoglutarate in the cytosol. Acetyl L L diaminopimelate aminotransferase, encoded by k141_39_21.
- N6 Acetyl LL 2 6 diaminopimelate + H2O <=> LL-2,6-Diaminoheptanedioate + Acetate in the cytosol. N6 acetyl LL 2 6 diaminoheptanedioate amidohydrolase, no gene assigned.
- L-Glutamate + 3-(Imidazol-4-yl)-2-oxopropyl phosphate <=> 2-Oxoglutarate + L-Histidinol phosphate in the cytosol. Histidinol phosphate transaminase (EC 2.6.1.9), encoded by k141_70_23.
- 2-Oxoglutarate + L Ornithine => L-Glutamate 5-semialdehyde + L-Glutamate in the cytosol. Ornithine transaminase (EC 2.6.1.13), encoded by k141_82_19.
- N2-Acetyl-L-ornithine + L-Glutamate <=> N-Acetyl-L-glutamate + L Ornithine in the cytosol. Ornithine transacetylase (EC 2.3.1.35), no gene assigned.
- (R)-2,3-Dihydroxy-3-methylpentanoate => R 2 Oxo 3 methylpentanoate + H2O in the cytosol. Dihydroxy acid dehydratase  2 3 dihydroxy 3 methylpentanoate, encoded by k141_67_2.
- H2O + L-Isoleucine + Nicotinamide adenine dinucleotide <=> R 2 Oxo 3 methylpentanoate + H+ + Nicotinamide adenine dinucleotide - reduced + Ammonium in the cytosol. Isoleucine dehydrogenase (EC 1.4.1.20, 1.4.1.9), no gene assigned.
- L-Glutamine + 5-[(5-phospho-1-deoxyribulos-1-ylamino)methylideneamino]-1-(5-phosphoribosyl)imidazole-4-carboxamide => 5-Amino-1-(5-Phospho-D-ribosyl)imidazole-4-carboxamide + D-erythro-1-(Imidazol-4-yl)glycerol 3-phosphate + L-Glutamate + H+ in the cytosol. Imidazole glycerol 3 phosphate synthase (EC 2.4.2.-, 4.1.3.-), encoded by k141_87_10 or (k141_87_10 and k141_87_8).
- D-erythro-1-(Imidazol-4-yl)glycerol 3-phosphate => H2O + 3-(Imidazol-4-yl)-2-oxopropyl phosphate in the cytosol. Imidazoleglycerol phosphate dehydratase (EC 4.2.1.19), encoded by k141_70_24.
- 4-Imidazolone-5-propanoate + H2O => N-Formimidoyl-L-glutamate in the cytosol. Imidazolonepropionase (EC 3.5.2.7), encoded by k141_77_8.
- L methionine R oxide + Reduced thioredoxin => H2O + L-Methionine + Oxidized thioredoxin in the cytosol. L methionine R oxide reductase  trdrd, no gene assigned.
- L Methionine S oxide + Reduced thioredoxin => H2O + L-Methionine + Oxidized thioredoxin in the cytosol. L methionine S oxide reductase  trdrd (EC 1.8.4.13, 1.8.4.14), no gene assigned.
- H2O + 1-(5-Phosphoribosyl)-AMP => 1-(5-Phosphoribosyl)-5-[(5-phosphoribosylamino)methylideneamino]imidazole-4-carboxamide in the cytosol. Phosphoribosyl AMP cyclohydrolase (EC 3.5.4.19), encoded by k141_87_11.
- L-Cysteate + H+ => CO2 + Taurine in the cytosol. Sulfinoalanine decarboxylase (EC 4.1.1.15, 4.1.1.29), no gene assigned.
- L-Cysteine + H2O => Hydrogen sulfide + Ammonium + Pyruvate in the cytosol. Tryptophanase  L cysteine (EC 4.4.1.1, 4.4.1.28, 4.4.1.8), encoded by k141_122_95.
- 2-keto-4-methylthiobutyrate + L-Aspartate => L-Methionine + Oxaloacetate in the cytosol. 2 keto 4 methylthiobutyrate transamination, encoded by k141_0_49.